Organism: Pseudomonas aeruginosa
Category: Metabolite Pathway / Metabolic
Propagated by homology from SMP0001955

## Description
Phospholipids are membrane components in P. aeruginosa. All phospholipids contain sn-glycerol-3-phosphate esterified with fatty acids at the sn-1 and sn-2 positions. The reaction starts from a glycerone phosphate (dihydroxyacetone phosphate) produced in glycolysis. The glycerone phosphate is transformed into an sn-glycerol 3-phosphate (glycerol 3 phosphate) by NADPH-driven glycerol-3-phosphate dehydrogenase. sn-Glycerol 3-phosphate is transformed to a 1-acyl-sn-glycerol 3-phosphate (lysophosphatidic acid). This can be achieved by an sn-glycerol-3-phosphate acyltransferase that interacts either with a long-chain acyl-CoA or with an acyl-[acp]. The 1-acyl-sn-glycerol 3-phosphate is transformed into a 1,2-diacyl-sn-glycerol 3-phosphate (phosphatidic acid) through a 1-acylglycerol-3-phosphate O-acyltransferase. This compound is then converted into a CPD-diacylglycerol through a CTP phosphatidate cytididyltransferase. CPD-diacylglycerol can be transformed either into an L-1-phosphatidylserine or an L-1-phosphatidylglycerol-phosphate through a phosphatidylserine synthase or a phosphatidylglycerophosphate synthase, respectively. The L-1-phosphatidylserine transforms into L-1-phosphatidylethanolamine through a phosphatidylserine decarboxylase. On the other hand, L-1-phosphatidylglycerol-phosphate gets transformed into an L-1-phosphatidyl-glycerol through a phosphatidylglycerophosphatase. These 2 products combine to produce a cardiolipin and an ethanolamine. The L-1 phosphatidyl-glycerol can also interact with cardiolipin synthase resulting in a glycerol and a cardiolipin.

## Proteins
Cardiolipin synthase A (clsA, B7V5T6); acyl-[acp]; Phosphatidylserine decarboxylase proenzyme (psd, A6VD70); Glycerol-3-phosphate acyltransferase (plsB, B7V2U0)

## Metabolites
3-Hydroxytetradecanoyl-CoA; 9,10-Methylenehexadecanoyl-CoA; CDP-DG(14:0(3-OH)/17:0cycw7); CL(14:0(3-OH)/17:0cycw7/14:0(3-OH)/17:0cycw7); Carbon dioxide; Coenzyme A; Cytidine monophosphate; Cytidine triphosphate; Dihydroxyacetone phosphate; Ethanolamine; Glycerol; Glycerol 3-phosphate; Hydrogen Ion; L-Serine; LPA(14:0(3-OH)/0:0); NADP; NADPH; PA(14:0(3-OH)/17:0cycw7); PE(14:0(3-OH)/17:0cycw7); PG(14:0(3-OH)/17:0cycw7); PGP(14:0(3-OH)/17:0cycw7); PS(14:0(3-OH)/17:0cycw7); Phosphate; Pyrophosphate; Water; a holo-[acyl-carrier protein]

## Steps
1. Dihydroxyacetone phosphate + Hydrogen Ion + NADPH => NADP + Glycerol 3-phosphate; catalyst: glycerol-3-phosphate dehydrogenase (aerobic); EC 1.1.1.94
2. 3-Hydroxytetradecanoyl-CoA + Glycerol 3-phosphate => Coenzyme A + LPA(14:0(3-OH)/0:0); catalyst: Glycerol-3-phosphate acyltransferase (plsB)
3. LPA(14:0(3-OH)/0:0) + acyl-[acp] => a holo-[acyl-carrier protein] + PA(14:0(3-OH)/17:0cycw7); EC 2.3.1.51
4. PA(14:0(3-OH)/17:0cycw7) + Cytidine triphosphate + Hydrogen Ion => CDP-DG(14:0(3-OH)/17:0cycw7) + Pyrophosphate
5. CDP-DG(14:0(3-OH)/17:0cycw7) + Glycerol 3-phosphate => Cytidine monophosphate + Hydrogen Ion + PGP(14:0(3-OH)/17:0cycw7); EC 2.7.8.5
6. Water + PGP(14:0(3-OH)/17:0cycw7) => PG(14:0(3-OH)/17:0cycw7) + Phosphate; catalyst: phosphatidylglycerophosphatase
7. 2 PG(14:0(3-OH)/17:0cycw7) => Glycerol + CL(14:0(3-OH)/17:0cycw7/14:0(3-OH)/17:0cycw7); catalyst: cardiolipin synthase (clsA)
8. L-Serine + CDP-DG(14:0(3-OH)/17:0cycw7) => Cytidine monophosphate + PS(14:0(3-OH)/17:0cycw7) + Hydrogen Ion
9. PS(14:0(3-OH)/17:0cycw7) + Hydrogen Ion => PE(14:0(3-OH)/17:0cycw7) + Carbon dioxide; catalyst: Phosphatidylserine decarboxylase proenzyme (psd)
10. PG(14:0(3-OH)/17:0cycw7) + PE(14:0(3-OH)/17:0cycw7) => Ethanolamine + CL(14:0(3-OH)/17:0cycw7/14:0(3-OH)/17:0cycw7)
11. LPA(14:0(3-OH)/0:0) + 9,10-Methylenehexadecanoyl-CoA => Coenzyme A + PA(14:0(3-OH)/17:0cycw7)
12. acyl-[acp] + Glycerol 3-phosphate => a holo-[acyl-carrier protein] + LPA(14:0(3-OH)/0:0); catalyst: Glycerol-3-phosphate acyltransferase (plsB); EC 2.3.1.15

## Linked pathways
Glycolysis and Pyruvate Dehydrogenase (SMP0000807) via Dihydroxyacetone phosphate

## References
PMID 17038190, PMID 28767643, PMID 8654980, PMID 10984043, PMID 19047519

Pathway: Phospholipid Biosynthesis CL(14:0(3-OH)/17:0cycw7/14:0(3-OH)/17:0cycw7) (SMP0122147, PW123455)